Cardiolipin Biosynthesis CL(i-16:0/a-17:0/25:0/25:0) (PW436154)

Organism: Mus musculus
Category: Metabolic
Propagated by homology from PW375048

Summary:
Cardiolipin (CL) is an important component of the inner mitochondrial membrane where it constitutes about 20% of the total lipid composition. It is essential for the optimal function of numerous enzymes that are involved in mitochondrial energy metabolism (Wikipedia). Cardiolipin biosynthesis occurs mainly in the mitochondria, but there also exists an alternative synthesis route for CDP-diacylglycerol that takes place in the endoplasmic reticulum. This second route may supplement this pathway. All membrane-localized enzymes are coloured dark green in the image. First, dihydroxyacetone phosphate (or glycerone phosphate) from glycolysis is used by the cytosolic enzyme glycerol-3-phosphate dehydrogenase [NAD(+)] to synthesize sn-glycerol 3-phosphate. Second, the mitochondrial outer membrane enzyme glycerol-3-phosphate acyltransferase esterifies an acyl-group to the sn-1 position of sn-glycerol 3-phosphate to form 1-acyl-sn-glycerol 3-phosphate (lysophosphatidic acid or LPA). Third, the enzyme 1-acyl-sn-glycerol-3-phosphate acyltransferase converts LPA into phosphatidic acid (PA or 1,2-diacyl-sn-glycerol 3-phosphate) by esterifying an acyl-group to the sn-2 position of the glycerol backbone. PA is then transferred to the inner mitochondrial membrane to continue cardiolipin synthesis. Fourth, magnesium-dependent phosphatidate cytidylyltransferase catalyzes the conversion of PA into CDP-diacylglycerol. Fifth, CDP-diacylglycerol--glycerol-3-phosphate 3-phosphatidyltransferase synthesizes phosphatidylglycerophosphate (PGP). Sixth, phosphatidylglycerophosphatase and protein-tyrosine phosphatase dephosphorylates PGP to form phosphatidylglycerol (PG). Last, cardiolipin synthase catalyzes the synthesis of cardiolipin by transferring a phosphatidyl group from a second CDP-diacylglycerol to PG. It requires a divalent metal cation cofactor.

Reactions among these elements:
1. Dihydroxyacetone phosphate + NADH => Glycerol 3-phosphate + NAD; catalyst: Glycerol-3-phosphate dehydrogenase [NAD(+)], cytoplasmic (Gpd1)

Proteins:
Glycerol-3-phosphate dehydrogenase [NAD(+)], cytoplasmic (Gpd1, P13707); Glycerol-3-phosphate dehydrogenase [NAD(+)], cytoplasmic (Gpd1, Q5DTS5); 1-Acyl-sn-glycerol-3-phosphate acyltransferase epsilon (Agpat5, Q9D1E8); 1-acyl-sn-glycerol-3-phosphate acyltransferase epsilon (Agpat5, Q8CGN6); Phosphatidate cytidylyltransferase 2 (Cds2, Q99L43); Phosphatidate cytidylyltransferase 2 (Cds2, Q6NSU1); CDP-diacylglycerol--glycerol-3-phosphate 3-phosphatidyltransferase, mitochondrial (Pgs1, Q8BHF7); CDP-diacylglycerol--glycerol-3-phosphate 3-phosphatidyltransferase, mitochondrial (Pgs1, Q8R4R7); Phosphatidylglycerophosphatase and protein-tyrosine phosphatase 1 (Ptpmt1, Q66GT5); Phosphatidylglycerophosphatase and protein-tyrosine phosphatase 1 (Ptpmt1, Q9D622); Glycerol-3-phosphate acyltransferase; Cardiolipin synthase

Genes in the diagram:
Gpam, Crls1

Metabolites:
Anteisoheptadecanoyl-CoA; CDP-DG(25:0/25:0); CDP-DG(i-16:0/a-17:0); Coenzyme A; Cytidine monophosphate; Cytidine triphosphate; Dihydroxyacetone phosphate; Glycerol 3-phosphate; Hydrogen Ion; Isohexadecanoyl-CoA; NAD; NADH; PG(16:0/16:0); Phosphate; Pyrophosphate; Water